Sphingomonas_sp__MAG_01__testmultiplegenomes_RAST_fbamodel_SEED_model (TheMEMOLab/SalmonMicrobialGenomeAtlas_SMGA): Pentose phosphate pathway
Organism: Sphingomonas sp.
15 reactions and 21 genes.
The model file names no subsystems; reactions are grouped by the subsystem or pathway that their identifiers have in BiGG, VMH, KEGG or MetaCyc, so a group may be only a fragment of its pathway.

1. 6-Phospho-D-glucono-1,5-lactone lactonohydrolase, EC 3.1.1.31
   H2O + 6-phospho-D-glucono-1-5-lactone -> H+ + 6-Phospho-D-gluconate  (cytosol_0)
   Genes: Sphingomonas_sp._MAG_01__testmultiplegenomes.RAST.CDS.1424 or Sphingomonas_sp._MAG_01__testmultiplegenomes.RAST.CDS.1314

2. 6 Phospho D gluconate hydro lyase2 dehydro 3 deoxy 6 phospho D gluconate forming, EC 4.2.1.12
   6-Phospho-D-gluconate -> H2O + 2-Keto-3-deoxy-6-phosphogluconate  (cytosol_0)
   Genes: Sphingomonas_sp._MAG_01__testmultiplegenomes.RAST.CDS.1425

3. 2 dehydro 3 deoxy D gluconate 6 phosphate D glyceraldehyde 3 phosphate lyase, EC 4.1.2.-, 4.1.2.14
   2-Keto-3-deoxy-6-phosphogluconate -> Pyruvate + Glyceraldehyde3-phosphate  (cytosol_0)
   Genes: Sphingomonas_sp._MAG_01__testmultiplegenomes.RAST.CDS.69

4. sedoheptulose 7 phosphate D glyceraldehyde 3 phosphate glyceronetransferase, EC 2.2.1.2
   Glyceraldehyde3-phosphate + Sedoheptulose7-phosphate <-> D-fructose-6-phosphate + D-Erythrose4-phosphate  (cytosol_0)
   Genes: Sphingomonas_sp._MAG_01__testmultiplegenomes.RAST.CDS.3249

5. Sedoheptulose 7 phosphate D glyceraldehyde 3 phosphate glycolaldehyde transferase, EC 2.2.1.1
   Glyceraldehyde3-phosphate + Sedoheptulose7-phosphate <-> ribose-5-phosphate + D-Xylulose5-phosphate  (cytosol_0)
   Genes: Sphingomonas_sp._MAG_01__testmultiplegenomes.RAST.CDS.3248

6. D ribose 5 phosphate aldose ketose isomerase, EC 5.3.1.6
   ribose-5-phosphate <-> D-Ribulose5-phosphate  (cytosol_0)
   Genes: Sphingomonas_sp._MAG_01__testmultiplegenomes.RAST.CDS.3869

7. D-Ribulose-5-phosphate 3-epimerase, EC 5.1.3.1
   D-Ribulose5-phosphate <-> D-Xylulose5-phosphate  (cytosol_0)
   Genes: Sphingomonas_sp._MAG_01__testmultiplegenomes.RAST.CDS.2855

8. D Xylulose 5 phosphate D glyceraldehyde 3 phosphate lyase adding phosphate acetyl phosphate forming, EC 4.1.2.22, 4.1.2.9
   Phosphate + D-Xylulose5-phosphate -> H2O + Glyceraldehyde3-phosphate + Acetylphosphate  (cytosol_0)
   Genes: Sphingomonas_sp._MAG_01__testmultiplegenomes.RAST.CDS.1191 or Sphingomonas_sp._MAG_01__testmultiplegenomes.RAST.CDS.3885

9. ATP D ribose 5 phosphate diphosphotransferase, EC 2.7.6.1
   ATP + ribose-5-phosphate <-> AMP + H+ + PRPP  (cytosol_0)
   Genes: Sphingomonas_sp._MAG_01__testmultiplegenomes.RAST.CDS.2924

10. 6-Phospho-D-gluconate:NADP+ 2-oxidoreductase (decarboxylating), EC 1.1.1.351, 1.1.1.44
   NADP + 6-Phospho-D-gluconate -> NADPH + CO2 + D-Ribulose5-phosphate  (cytosol_0)
   Genes: (Sphingomonas_sp._MAG_01__testmultiplegenomes.RAST.CDS.383 or Sphingomonas_sp._MAG_01__testmultiplegenomes.RAST.CDS.3250) or (Sphingomonas_sp._MAG_01__testmultiplegenomes.RAST.CDS.3250 or Sphingomonas_sp._MAG_01__testmultiplegenomes.RAST.CDS.383)

11. 6-Phospho-D-gluconate hydro-lyase(2-dehydro-3-deoxy-6-phospho-D-gluconate-forming), EC 4.2.1.12
   6-Phospho-D-gluconate -> H2O + 2-Dehydro-3-deoxy-D-galactonate 6-phosphate  (cytosol_0)
   Genes: Sphingomonas_sp._MAG_01__testmultiplegenomes.RAST.CDS.1425

12. beta-D-Glucose:NAD+ 1-oxoreductase, EC 1.1.1.118, 1.1.1.47
   NAD + beta-D-Glucose <-> NADH + H+ + Gluconolactone  (cytosol_0)
   Genes: Sphingomonas_sp._MAG_01__testmultiplegenomes.RAST.CDS.1899

13. beta-D-Glucose:NADP+ 1-oxoreductase, EC 1.1.1.119, 1.1.1.47
   NADP + beta-D-Glucose <-> NADPH + H+ + Gluconolactone  (cytosol_0)
   Genes: Sphingomonas_sp._MAG_01__testmultiplegenomes.RAST.CDS.1899

14. D-Glucono-1,5-lactone lactonohydrolase, EC 3.1.1.17
   H2O + Gluconolactone -> H+ + GLCN  (cytosol_0)
   Genes: Sphingomonas_sp._MAG_01__testmultiplegenomes.RAST.CDS.690 or Sphingomonas_sp._MAG_01__testmultiplegenomes.RAST.CDS.3763 or Sphingomonas_sp._MAG_01__testmultiplegenomes.RAST.CDS.2279 or Sphingomonas_sp._MAG_01__testmultiplegenomes.RAST.CDS.1993 or Sphingomonas_sp._MAG_01__testmultiplegenomes.RAST.CDS.1999 or Sphingomonas_sp._MAG_01__testmultiplegenomes.RAST.CDS.3733

15. ATP:D-Gluconate 6-phosphotransferase, EC 2.7.1.12
   ATP + GLCN -> ADP + H+ + 6-Phospho-D-gluconate  (cytosol_0)
   Genes: Sphingomonas_sp._MAG_01__testmultiplegenomes.RAST.CDS.1998

Genes: Sphingomonas_sp._MAG_01__testmultiplegenomes.RAST.CDS.69, Sphingomonas_sp._MAG_01__testmultiplegenomes.RAST.CDS.3869, Sphingomonas_sp._MAG_01__testmultiplegenomes.RAST.CDS.1425, Sphingomonas_sp._MAG_01__testmultiplegenomes.RAST.CDS.2855, Sphingomonas_sp._MAG_01__testmultiplegenomes.RAST.CDS.1424, Sphingomonas_sp._MAG_01__testmultiplegenomes.RAST.CDS.1314, Sphingomonas_sp._MAG_01__testmultiplegenomes.RAST.CDS.3249, Sphingomonas_sp._MAG_01__testmultiplegenomes.RAST.CDS.2924, Sphingomonas_sp._MAG_01__testmultiplegenomes.RAST.CDS.383, Sphingomonas_sp._MAG_01__testmultiplegenomes.RAST.CDS.3250, Sphingomonas_sp._MAG_01__testmultiplegenomes.RAST.CDS.1191, Sphingomonas_sp._MAG_01__testmultiplegenomes.RAST.CDS.3885, Sphingomonas_sp._MAG_01__testmultiplegenomes.RAST.CDS.3248, Sphingomonas_sp._MAG_01__testmultiplegenomes.RAST.CDS.1998, Sphingomonas_sp._MAG_01__testmultiplegenomes.RAST.CDS.1899, Sphingomonas_sp._MAG_01__testmultiplegenomes.RAST.CDS.690, Sphingomonas_sp._MAG_01__testmultiplegenomes.RAST.CDS.3763, Sphingomonas_sp._MAG_01__testmultiplegenomes.RAST.CDS.2279, Sphingomonas_sp._MAG_01__testmultiplegenomes.RAST.CDS.1993, Sphingomonas_sp._MAG_01__testmultiplegenomes.RAST.CDS.1999, Sphingomonas_sp._MAG_01__testmultiplegenomes.RAST.CDS.3733